Pathway: Chlorocyclohexane and chlorobenzene degradation - Sinorhizobium meliloti 2011
KEGG pathway smel00361
Organism: Sinorhizobium meliloti 2011 (Prokaryotes > Bacteria > Alphaproteobacteria > Sinorhizobium)
Derived from the reference map by orthology, which does not show that the pathway is active here.
Class: Metabolism > Xenobiotics biodegradation and metabolism

## Reactions
2,5-Dichloro-carboxymethylenebut-2-en-4-olide => 2,5-Dichloro-4-oxohex-2-enedioate. 2,5-Dichloro-carboxymethylenebut-2-en-4-olide + H2O <=> 2,5-Dichloro-4-oxohex-2-enedioate (R06835, EC 3.1.1.45). Catalysed by carboxymethylenebutenolidase: SM2011_c00817.
Chloroacetic acid => Glycolate. Chloroacetic acid + H2O <=> Glycolate + Hydrochloric acid (R05287, EC 3.8.1.2). Catalysed by 2-haloacid dehalogenase: dhe (SM2011_c00103), SM2011_a1978, SM2011_c00081, SM2011_a1851.
cis-2-Chloro-4-carboxymethylenebut-2-en-1,4-olide => 2-Chloromaleylacetate. cis-2-Chloro-4-carboxymethylenebut-2-en-1,4-olide + H2O <=> 2-Chloromaleylacetate (R05511, EC 3.1.1.45). Catalysed by carboxymethylenebutenolidase: SM2011_c00817.
trans-4-Carboxymethylenebut-2-en-4-olide => 2-Maleylacetate. trans-4-Carboxymethylenebut-2-en-4-olide + H2O <=> 2-Maleylacetate (R06838, EC 3.1.1.45). Catalysed by carboxymethylenebutenolidase: SM2011_c00817.
cis-4-Carboxymethylenebut-2-en-4-olide => 2-Maleylacetate. cis-4-Carboxymethylenebut-2-en-4-olide + H2O <=> 2-Maleylacetate (R03893, EC 3.1.1.45). Catalysed by carboxymethylenebutenolidase: SM2011_c00817.
Protoanemonin => cis-Acetylacrylate. Protoanemonin + H2O <=> cis-Acetylacrylate (R05510, EC 3.1.1.45). Catalysed by carboxymethylenebutenolidase: SM2011_c00817.
4-Chlorocatechol => 5-Chloro-2-hydroxymuconic semialdehyde. 4-Chlorocatechol + Oxygen <=> 5-Chloro-2-hydroxymuconic semialdehyde (R05406, EC 1.13.11.2). Catalysed by catechol 2,3-dioxygenase: SM2011_c00115.
2,3,5-Trichlorodienelactone => 2,3,5-Trichloromaleylacetate. 2,3,5-Trichlorodienelactone + H2O <=> 2,3,5-Trichloromaleylacetate (R09136, EC 3.1.1.45). Catalysed by carboxymethylenebutenolidase: SM2011_c00817.

## Compounds on the reference map, across all species
CO2; Succinate; Catechol; Phenol; Glycolate; Hydroquinone; 2-Hydroxymuconate semialdehyde; Benzene; 4-Chlorophenol; 2-Maleylacetate; 4-Chlorocatechol; Pentachlorophenol; 2,4-Dichlorophenol; Benzene-1,2,4-triol; 3,5-Dichlorocatechol; Tetrachlorohydroquinone; 2-Chloro-cis,cis-muconate; 3-Chloro-cis,cis-muconate; 2,4-Dichlorophenoxyacetate; 2,4-Dichloro-cis,cis-muconate; cis-1,2-Dihydrobenzene-1,2-diol; cis-4-Carboxymethylenebut-2-en-4-olide; 2-Chloro-2,5-dihydro-5-oxofuran-2-acetate; cis-2-Chloro-4-carboxymethylenebut-2-en-1,4-olide; trans-2-Chloro-4-carboxymethylenebut-2-en-1,4-olide; 3-Chlorocatechol; 6-Chlorobenzene-1,2,4-triol; 2-Chloromaleylacetate; 1,2,4-Trichlorobenzene; gamma-Pentachlorocyclohexene; 1,3,4,6-Tetrachloro-1,4-cyclohexadiene; 2,4,5-Trichloro-2,5-cyclohexadiene-1-ol; 2,5-Dichloro-2,5-cyclohexadiene-1,4-diol; 2,5-Dichlorohydroquinone; Chlorohydroquinone; 2,5-Dichlorophenol; cis,cis-4-Hydroxymuconic semialdehyde; Chloroacetic acid; beta-1,2,3,4,5,6-Hexachlorocyclohexane; delta-3,4,5,6-Tetrachlorocyclohexene; Chlorobenzene; Lindane; 4-Chlorophenoxyacetate; 5-Chloro-2-hydroxymuconic semialdehyde; Protoanemonin; cis-Acetylacrylate; 1,4-Dichlorobenzene; 3,6-Dichloro-cis-1,2-dihydroxycyclohexa-3,5-diene; 3,6-Dichlorocatechol; 2,5-Dichloro-cis,cis-muconate; 2,6-Dichlorophenol; 2,6-Dichlorohydroquinone; 2,4,6-Trichlorophenol; 2,3,6-Trichlorohydroquinone; 2,4,5-Trichlorophenoxyacetic acid; 2,4,5-Trichlorophenol; 5-Chloro-1,2,4-trihydroxybenzene; 2-Hydroxy-1,4-benzoquinone; 5,6-Dichloro-1,3-cyclohexadiene; 3,4,6-Trichlorocatechol; 3,4,6-Trichloro-cis-1,2-dihydroxycyclohexa-3,5-diene; 2,3,5-Trichloro-cis,cis-muconate; 2,5-Dichloro-carboxymethylenebut-2-en-4-olide; 2,5-Dichloro-4-oxohex-2-enedioate; 2-Chloro-3-oxoadipate; 3-Chloro-cis-1,2-dihydroxycyclohexa-3,5-diene; trans-4-Carboxymethylenebut-2-en-4-olide; 2,4-Dichloroaniline; 4-Chloroaniline; beta-2,3,4,5,6-Pentachlorocyclohexanol; beta-2,3,5,6-Tetrachloro-1,4-cyclohexanediol; 3-Chloro-2-hydroxymuconic semialdehyde; 1,2,3,4-Tetrachlorobenzene; cis-Chlorobenzene dihydrodiol; Tetrachlorocatechol; Tetrachloro-cis,cis-muconate; 2,3,5-Trichlorodienelactone; 2,3,5-Trichloromaleylacetate; 2,4-Dichloro-3-oxoadipate; Chloranil; 2,6-Dichloro-p-benzoquinone; 2,5-Dichloro-p-benzoquinone; 5-Chloro-2-hydroxy-p-benzoquinone

## Related pathways
Citrate cycle (TCA cycle); Benzoate degradation; Glyoxylate and dicarboxylate metabolism
